output_orthofinder_from_HS (PaulineGHG/aucomana): NAD de novo biosynthesis I (from aspartate)
Organism: an organism or community that the file does not name
5 reactions and 5 genes.

1. L-aspartate oxidase
   L-aspartate + dioxygen -> H+ + 2-iminosuccinate + hydrogen peroxide  (cytosol)
   Genes: EC042_2778

2. quinolinate synthetase complex, A subunit
   2-iminosuccinate + glycerone phosphate -> quinolinate + 2 H2O + phosphate  (cytosol)
   Genes: EC042_0770

3. nicotinate-nucleotide diphosphorylase (carboxylating)
   5-phospho-α-D-ribose 1-diphosphate + quinolinate + 2 H+ -> CO2 + β-nicotinate D-ribonucleotide + diphosphate  (cytosol)
   Genes: EC042_0108

4. nicotinate (nicotinamide) nucleotide adenylyltransferase
   β-nicotinate D-ribonucleotide + ATP + H+ -> nicotinate adenine dinucleotide + diphosphate  (cytosol)
   Genes: EC042_0674

5. NAD+ synthetase
   nicotinate adenine dinucleotide + ammonium + ATP -> H+ + AMP + diphosphate + NAD+  (cytosol)
   Genes: EC042_1905

Genes: EC042_2778, EC042_1905, EC042_0674, EC042_0770, EC042_0108